Benzoxazinoid biosynthesis in Helicobacter pylori OK310
Subsystem of Path2Models BMID000000142430, a genome-scale metabolic model of Helicobacter pylori OK310. It holds 1 reaction and 1 gene.
The model assigns no subsystems; reactions are grouped by the KEGG pathway of their KEGG reaction, so a group may be only a fragment of its pathway. Arrows are two-way because the pipeline did not curate directions.

1. (1S,2R)-1-C-(indol-3-yl)glycerol 3-phosphate D-glyceraldehyde-3-phosphate-lyase, EC 4.1.2.8, 4.2.1.20
   indole + D-glyceraldehyde 3-phosphate ⇌ (1S,2R)-1-C-(indol-3-yl)glycerol 3-phosphate(2-)  (intracellular)
   Genes: HPOK310_1169
   KEGG R02340